Sphingoglycolipid metabolism in Saccharomyces cerevisiae S288C (part 2 of 2)
Subsystem of The Consensus Genome-Scale Metabolic Model of Yeast (SysBioChalmers/yeast-GEM), a genome-scale metabolic model of Saccharomyces cerevisiae S288C. It holds 170 reactions and 6 genes.

86. IPC synthase (PI (1-16:0, 2-16:1) ceramide-2 (C26)) (r_3468), EC 2.-.-.-
   ceramide-2 (C26) [Golgi] + 1-phosphatidyl-1D-myo-inositol (1-16:0, 2-16:1) [Golgi membrane] -> inositol-P-ceramide B (C26) [Golgi] + diglyceride (1-16:0, 2-16:1) [Golgi membrane]
   Genes: KEI1 and AUR1
   Evidence: PMID 18296751, 9092515

87. MIPC synthase (r_0752), EC 2.-.-.-, 2.4.-.-
   GDP-alpha-D-mannose + inositol-P-ceramide B (C26) -> GDP + H+ + mannosylinositol phosphorylceramide B (C26)  (Golgi)
   Genes: (CSG2 and CSH1) or (CSG2 and SUR1)
   Evidence: PMID 12954640, 18296751
   Note: model.S(604,602) curated (PR #222)

88. inositolphosphotransferase (PI (1-16:0, 2-16:1) MIPC-B (C26)) (r_3388), EC 2.-.-.-
   mannosylinositol phosphorylceramide B (C26) [Golgi] + 1-phosphatidyl-1D-myo-inositol (1-16:0, 2-16:1) [Golgi membrane] -> inositol phosphomannosylinositol phosphoceramide B (C26) [Golgi] + diglyceride (1-16:0, 2-16:1) [Golgi membrane]
   Genes: IPT1
   Evidence: PMID 18296751, 9368028

89. inositolphosphotransferase (PI (1-16:1, 2-16:1) MIPC-B (C26)) (r_3389), EC 2.-.-.-
   mannosylinositol phosphorylceramide B (C26) [Golgi] + 1-phosphatidyl-1D-myo-inositol (1-16:1, 2-16:1) [Golgi membrane] -> inositol phosphomannosylinositol phosphoceramide B (C26) [Golgi] + diglyceride (1-16:1, 2-16:1) [Golgi membrane]
   Genes: IPT1
   Evidence: PMID 18296751, 9368028

90. inositolphosphotransferase (PI (1-18:0, 2-16:1) MIPC-B (C26)) (r_3390), EC 2.-.-.-
   mannosylinositol phosphorylceramide B (C26) [Golgi] + 1-phosphatidyl-1D-myo-inositol (1-18:0, 2-16:1) [Golgi membrane] -> inositol phosphomannosylinositol phosphoceramide B (C26) [Golgi] + diglyceride (1-18:0, 2-16:1) [Golgi membrane]
   Genes: IPT1
   Evidence: PMID 18296751, 9368028

91. inositolphosphotransferase (PI (1-18:1, 2-16:1) MIPC-B (C26)) (r_3391), EC 2.-.-.-
   mannosylinositol phosphorylceramide B (C26) [Golgi] + 1-phosphatidyl-1D-myo-inositol (1-18:1, 2-16:1) [Golgi membrane] -> inositol phosphomannosylinositol phosphoceramide B (C26) [Golgi] + diglyceride (1-18:1, 2-16:1) [Golgi membrane]
   Genes: IPT1
   Evidence: PMID 18296751, 9368028

92. inositolphosphotransferase (PI (1-16:0, 2-18:1) MIPC-B (C26)) (r_3392), EC 2.-.-.-
   mannosylinositol phosphorylceramide B (C26) [Golgi] + 1-phosphatidyl-1D-myo-inositol (1-16:0, 2-18:1) [Golgi membrane] -> inositol phosphomannosylinositol phosphoceramide B (C26) [Golgi] + diglyceride (1-16:0, 2-18:1) [Golgi membrane]
   Genes: IPT1
   Evidence: PMID 18296751, 9368028

93. inositolphosphotransferase (PI (1-16:1, 2-18:1) MIPC-B (C26)) (r_3393), EC 2.-.-.-
   mannosylinositol phosphorylceramide B (C26) [Golgi] + 1-phosphatidyl-1D-myo-inositol (1-16:1, 2-18:1) [Golgi membrane] -> inositol phosphomannosylinositol phosphoceramide B (C26) [Golgi] + diglyceride (1-16:1, 2-18:1) [Golgi membrane]
   Genes: IPT1
   Evidence: PMID 18296751, 9368028

94. inositolphosphotransferase (PI (1-18:0, 2-18:1) MIPC-B (C26)) (r_3394), EC 2.-.-.-
   mannosylinositol phosphorylceramide B (C26) [Golgi] + 1-phosphatidyl-1D-myo-inositol (1-18:0, 2-18:1) [Golgi membrane] -> inositol phosphomannosylinositol phosphoceramide B (C26) [Golgi] + diglyceride (1-18:0, 2-18:1) [Golgi membrane]
   Genes: IPT1
   Evidence: PMID 18296751, 9368028

95. inositolphosphotransferase (PI (1-18:1, 2-18:1) MIPC-B (C26)) (r_3395), EC 2.-.-.-
   mannosylinositol phosphorylceramide B (C26) [Golgi] + 1-phosphatidyl-1D-myo-inositol (1-18:1, 2-18:1) [Golgi membrane] -> inositol phosphomannosylinositol phosphoceramide B (C26) [Golgi] + diglyceride (1-18:1, 2-18:1) [Golgi membrane]
   Genes: IPT1
   Evidence: PMID 18296751, 9368028

96. IPC synthase (PI (1-16:1, 2-16:1) ceramide-2 (C26)) (r_3469), EC 2.-.-.-
   ceramide-2 (C26) [Golgi] + 1-phosphatidyl-1D-myo-inositol (1-16:1, 2-16:1) [Golgi membrane] -> inositol-P-ceramide B (C26) [Golgi] + diglyceride (1-16:1, 2-16:1) [Golgi membrane]
   Genes: KEI1 and AUR1
   Evidence: PMID 18296751, 9092515

97. IPC synthase (PI (1-18:0, 2-16:1) ceramide-2 (C26)) (r_3470), EC 2.-.-.-
   ceramide-2 (C26) [Golgi] + 1-phosphatidyl-1D-myo-inositol (1-18:0, 2-16:1) [Golgi membrane] -> inositol-P-ceramide B (C26) [Golgi] + diglyceride (1-18:0, 2-16:1) [Golgi membrane]
   Genes: KEI1 and AUR1
   Evidence: PMID 18296751, 9092515

98. IPC synthase (PI (1-18:1, 2-16:1) ceramide-2 (C26)) (r_3471), EC 2.-.-.-
   ceramide-2 (C26) [Golgi] + 1-phosphatidyl-1D-myo-inositol (1-18:1, 2-16:1) [Golgi membrane] -> inositol-P-ceramide B (C26) [Golgi] + diglyceride (1-18:1, 2-16:1) [Golgi membrane]
   Genes: KEI1 and AUR1
   Evidence: PMID 18296751, 9092515

99. IPC synthase (PI (1-16:0, 2-18:1) ceramide-2 (C26)) (r_3472), EC 2.-.-.-
   ceramide-2 (C26) [Golgi] + 1-phosphatidyl-1D-myo-inositol (1-16:0, 2-18:1) [Golgi membrane] -> inositol-P-ceramide B (C26) [Golgi] + diglyceride (1-16:0, 2-18:1) [Golgi membrane]
   Genes: KEI1 and AUR1
   Evidence: PMID 18296751, 9092515

100. IPC synthase (PI (1-16:1, 2-18:1) ceramide-2 (C26)) (r_3473), EC 2.-.-.-
   ceramide-2 (C26) [Golgi] + 1-phosphatidyl-1D-myo-inositol (1-16:1, 2-18:1) [Golgi membrane] -> inositol-P-ceramide B (C26) [Golgi] + diglyceride (1-16:1, 2-18:1) [Golgi membrane]
   Genes: KEI1 and AUR1
   Evidence: PMID 18296751, 9092515

101. IPC synthase (PI (1-18:0, 2-18:1) ceramide-2 (C26)) (r_3474), EC 2.-.-.-
   ceramide-2 (C26) [Golgi] + 1-phosphatidyl-1D-myo-inositol (1-18:0, 2-18:1) [Golgi membrane] -> inositol-P-ceramide B (C26) [Golgi] + diglyceride (1-18:0, 2-18:1) [Golgi membrane]
   Genes: KEI1 and AUR1
   Evidence: PMID 18296751, 9092515

102. IPC synthase (PI (1-18:1, 2-18:1) ceramide-2 (C26)) (r_3475), EC 2.-.-.-
   ceramide-2 (C26) [Golgi] + 1-phosphatidyl-1D-myo-inositol (1-18:1, 2-18:1) [Golgi membrane] -> inositol-P-ceramide B (C26) [Golgi] + diglyceride (1-18:1, 2-18:1) [Golgi membrane]
   Genes: KEI1 and AUR1
   Evidence: PMID 18296751, 9092515

103. IPC synthase (PI (1-16:0, 2-16:1) ceramide-3 (C24)) (r_3476), EC 2.-.-.-
   ceramide-3 (C24) [Golgi] + 1-phosphatidyl-1D-myo-inositol (1-16:0, 2-16:1) [Golgi membrane] -> inositol-P-ceramide C (C24) [Golgi] + diglyceride (1-16:0, 2-16:1) [Golgi membrane]
   Genes: KEI1 and AUR1
   Evidence: PMID 18296751, 9092515

104. MIPC synthase (r_0753), EC 2.-.-.-, 2.4.-.-
   GDP-alpha-D-mannose + inositol-P-ceramide C (C24) -> GDP + H+ + mannosylinositol phosphorylceramide C (C24)  (Golgi)
   Genes: (CSG2 and CSH1) or (CSG2 and SUR1)
   Evidence: PMID 12954640, 18296751
   Note: model.S(604,603) curated (PR #222)

105. inositolphosphotransferase (PI (1-16:0, 2-16:1) MIPC-C (C24)) (r_3396), EC 2.-.-.-
   mannosylinositol phosphorylceramide C (C24) [Golgi] + 1-phosphatidyl-1D-myo-inositol (1-16:0, 2-16:1) [Golgi membrane] -> inositol phosphomannosylinositol phosphoceramide C (C24) [Golgi] + diglyceride (1-16:0, 2-16:1) [Golgi membrane]
   Genes: IPT1
   Evidence: PMID 18296751, 9368028

106. inositolphosphotransferase (PI (1-16:1, 2-16:1) MIPC-C (C24)) (r_3397), EC 2.-.-.-
   mannosylinositol phosphorylceramide C (C24) [Golgi] + 1-phosphatidyl-1D-myo-inositol (1-16:1, 2-16:1) [Golgi membrane] -> inositol phosphomannosylinositol phosphoceramide C (C24) [Golgi] + diglyceride (1-16:1, 2-16:1) [Golgi membrane]
   Genes: IPT1
   Evidence: PMID 18296751, 9368028

107. inositolphosphotransferase (PI (1-18:0, 2-16:1) MIPC-C (C24)) (r_3398), EC 2.-.-.-
   mannosylinositol phosphorylceramide C (C24) [Golgi] + 1-phosphatidyl-1D-myo-inositol (1-18:0, 2-16:1) [Golgi membrane] -> inositol phosphomannosylinositol phosphoceramide C (C24) [Golgi] + diglyceride (1-18:0, 2-16:1) [Golgi membrane]
   Genes: IPT1
   Evidence: PMID 18296751, 9368028

108. inositolphosphotransferase (PI (1-18:1, 2-16:1) MIPC-C (C24)) (r_3399), EC 2.-.-.-
   mannosylinositol phosphorylceramide C (C24) [Golgi] + 1-phosphatidyl-1D-myo-inositol (1-18:1, 2-16:1) [Golgi membrane] -> inositol phosphomannosylinositol phosphoceramide C (C24) [Golgi] + diglyceride (1-18:1, 2-16:1) [Golgi membrane]
   Genes: IPT1
   Evidence: PMID 18296751, 9368028

109. inositolphosphotransferase (PI (1-16:0, 2-18:1) MIPC-C (C24)) (r_3400), EC 2.-.-.-
   mannosylinositol phosphorylceramide C (C24) [Golgi] + 1-phosphatidyl-1D-myo-inositol (1-16:0, 2-18:1) [Golgi membrane] -> inositol phosphomannosylinositol phosphoceramide C (C24) [Golgi] + diglyceride (1-16:0, 2-18:1) [Golgi membrane]
   Genes: IPT1
   Evidence: PMID 18296751, 9368028

110. inositolphosphotransferase (PI (1-16:1, 2-18:1) MIPC-C (C24)) (r_3401), EC 2.-.-.-
   mannosylinositol phosphorylceramide C (C24) [Golgi] + 1-phosphatidyl-1D-myo-inositol (1-16:1, 2-18:1) [Golgi membrane] -> inositol phosphomannosylinositol phosphoceramide C (C24) [Golgi] + diglyceride (1-16:1, 2-18:1) [Golgi membrane]
   Genes: IPT1
   Evidence: PMID 18296751, 9368028

111. inositolphosphotransferase (PI (1-18:0, 2-18:1) MIPC-C (C24)) (r_3402), EC 2.-.-.-
   mannosylinositol phosphorylceramide C (C24) [Golgi] + 1-phosphatidyl-1D-myo-inositol (1-18:0, 2-18:1) [Golgi membrane] -> inositol phosphomannosylinositol phosphoceramide C (C24) [Golgi] + diglyceride (1-18:0, 2-18:1) [Golgi membrane]
   Genes: IPT1
   Evidence: PMID 18296751, 9368028

112. inositolphosphotransferase (PI (1-18:1, 2-18:1) MIPC-C (C24)) (r_3403), EC 2.-.-.-
   mannosylinositol phosphorylceramide C (C24) [Golgi] + 1-phosphatidyl-1D-myo-inositol (1-18:1, 2-18:1) [Golgi membrane] -> inositol phosphomannosylinositol phosphoceramide C (C24) [Golgi] + diglyceride (1-18:1, 2-18:1) [Golgi membrane]
   Genes: IPT1
   Evidence: PMID 18296751, 9368028

113. IPC synthase (PI (1-16:1, 2-16:1) ceramide-3 (C24)) (r_3477), EC 2.-.-.-
   ceramide-3 (C24) [Golgi] + 1-phosphatidyl-1D-myo-inositol (1-16:1, 2-16:1) [Golgi membrane] -> inositol-P-ceramide C (C24) [Golgi] + diglyceride (1-16:1, 2-16:1) [Golgi membrane]
   Genes: KEI1 and AUR1
   Evidence: PMID 18296751, 9092515

114. IPC synthase (PI (1-18:0, 2-16:1) ceramide-3 (C24)) (r_3478), EC 2.-.-.-
   ceramide-3 (C24) [Golgi] + 1-phosphatidyl-1D-myo-inositol (1-18:0, 2-16:1) [Golgi membrane] -> inositol-P-ceramide C (C24) [Golgi] + diglyceride (1-18:0, 2-16:1) [Golgi membrane]
   Genes: KEI1 and AUR1
   Evidence: PMID 18296751, 9092515

115. IPC synthase (PI (1-18:1, 2-16:1) ceramide-3 (C24)) (r_3479), EC 2.-.-.-
   ceramide-3 (C24) [Golgi] + 1-phosphatidyl-1D-myo-inositol (1-18:1, 2-16:1) [Golgi membrane] -> inositol-P-ceramide C (C24) [Golgi] + diglyceride (1-18:1, 2-16:1) [Golgi membrane]
   Genes: KEI1 and AUR1
   Evidence: PMID 18296751, 9092515

116. IPC synthase (PI (1-16:0, 2-18:1) ceramide-3 (C24)) (r_3480), EC 2.-.-.-
   ceramide-3 (C24) [Golgi] + 1-phosphatidyl-1D-myo-inositol (1-16:0, 2-18:1) [Golgi membrane] -> inositol-P-ceramide C (C24) [Golgi] + diglyceride (1-16:0, 2-18:1) [Golgi membrane]
   Genes: KEI1 and AUR1
   Evidence: PMID 18296751, 9092515

117. IPC synthase (PI (1-16:1, 2-18:1) ceramide-3 (C24)) (r_3481), EC 2.-.-.-
   ceramide-3 (C24) [Golgi] + 1-phosphatidyl-1D-myo-inositol (1-16:1, 2-18:1) [Golgi membrane] -> inositol-P-ceramide C (C24) [Golgi] + diglyceride (1-16:1, 2-18:1) [Golgi membrane]
   Genes: KEI1 and AUR1
   Evidence: PMID 18296751, 9092515

118. IPC synthase (PI (1-18:0, 2-18:1) ceramide-3 (C24)) (r_3482), EC 2.-.-.-
   ceramide-3 (C24) [Golgi] + 1-phosphatidyl-1D-myo-inositol (1-18:0, 2-18:1) [Golgi membrane] -> inositol-P-ceramide C (C24) [Golgi] + diglyceride (1-18:0, 2-18:1) [Golgi membrane]
   Genes: KEI1 and AUR1
   Evidence: PMID 18296751, 9092515

119. IPC synthase (PI (1-18:1, 2-18:1) ceramide-3 (C24)) (r_3483), EC 2.-.-.-
   ceramide-3 (C24) [Golgi] + 1-phosphatidyl-1D-myo-inositol (1-18:1, 2-18:1) [Golgi membrane] -> inositol-P-ceramide C (C24) [Golgi] + diglyceride (1-18:1, 2-18:1) [Golgi membrane]
   Genes: KEI1 and AUR1
   Evidence: PMID 18296751, 9092515

120. IPC synthase (PI (1-16:0, 2-16:1) ceramide-3 (C26)) (r_3484), EC 2.-.-.-
   ceramide-3 (C26) [Golgi] + 1-phosphatidyl-1D-myo-inositol (1-16:0, 2-16:1) [Golgi membrane] -> inositol-P-ceramide C (C26) [Golgi] + diglyceride (1-16:0, 2-16:1) [Golgi membrane]
   Genes: KEI1 and AUR1
   Evidence: PMID 18296751, 9092515

121. MIPC synthase (r_0754), EC 2.-.-.-, 2.4.-.-
   GDP-alpha-D-mannose + inositol-P-ceramide C (C26) -> GDP + H+ + mannosylinositol phosphorylceramide C (C26)  (Golgi)
   Genes: (CSG2 and CSH1) or (CSG2 and SUR1)
   Evidence: PMID 12954640, 18296751
   Note: model.S(604,604) curated (PR #222)

122. inositolphosphotransferase (PI (1-16:0, 2-16:1) MIPC-C (C26)) (r_3404), EC 2.-.-.-
   mannosylinositol phosphorylceramide C (C26) [Golgi] + 1-phosphatidyl-1D-myo-inositol (1-16:0, 2-16:1) [Golgi membrane] -> inositol phosphomannosylinositol phosphoceramide C (C26) [Golgi] + diglyceride (1-16:0, 2-16:1) [Golgi membrane]
   Genes: IPT1
   Evidence: PMID 18296751, 9368028

123. inositolphosphotransferase (PI (1-16:1, 2-16:1) MIPC-C (C26)) (r_3405), EC 2.-.-.-
   mannosylinositol phosphorylceramide C (C26) [Golgi] + 1-phosphatidyl-1D-myo-inositol (1-16:1, 2-16:1) [Golgi membrane] -> inositol phosphomannosylinositol phosphoceramide C (C26) [Golgi] + diglyceride (1-16:1, 2-16:1) [Golgi membrane]
   Genes: IPT1
   Evidence: PMID 18296751, 9368028

124. inositolphosphotransferase (PI (1-18:0, 2-16:1) MIPC-C (C26)) (r_3406), EC 2.-.-.-
   mannosylinositol phosphorylceramide C (C26) [Golgi] + 1-phosphatidyl-1D-myo-inositol (1-18:0, 2-16:1) [Golgi membrane] -> inositol phosphomannosylinositol phosphoceramide C (C26) [Golgi] + diglyceride (1-18:0, 2-16:1) [Golgi membrane]
   Genes: IPT1
   Evidence: PMID 18296751, 9368028

125. inositolphosphotransferase (PI (1-18:1, 2-16:1) MIPC-C (C26)) (r_3407), EC 2.-.-.-
   mannosylinositol phosphorylceramide C (C26) [Golgi] + 1-phosphatidyl-1D-myo-inositol (1-18:1, 2-16:1) [Golgi membrane] -> inositol phosphomannosylinositol phosphoceramide C (C26) [Golgi] + diglyceride (1-18:1, 2-16:1) [Golgi membrane]
   Genes: IPT1
   Evidence: PMID 18296751, 9368028

126. inositolphosphotransferase (PI (1-16:0, 2-18:1) MIPC-C (C26)) (r_3408), EC 2.-.-.-
   mannosylinositol phosphorylceramide C (C26) [Golgi] + 1-phosphatidyl-1D-myo-inositol (1-16:0, 2-18:1) [Golgi membrane] -> inositol phosphomannosylinositol phosphoceramide C (C26) [Golgi] + diglyceride (1-16:0, 2-18:1) [Golgi membrane]
   Genes: IPT1
   Evidence: PMID 18296751, 9368028

127. inositolphosphotransferase (PI (1-16:1, 2-18:1) MIPC-C (C26)) (r_3409), EC 2.-.-.-
   mannosylinositol phosphorylceramide C (C26) [Golgi] + 1-phosphatidyl-1D-myo-inositol (1-16:1, 2-18:1) [Golgi membrane] -> inositol phosphomannosylinositol phosphoceramide C (C26) [Golgi] + diglyceride (1-16:1, 2-18:1) [Golgi membrane]
   Genes: IPT1
   Evidence: PMID 18296751, 9368028

128. inositolphosphotransferase (PI (1-18:0, 2-18:1) MIPC-C (C26)) (r_3410), EC 2.-.-.-
   mannosylinositol phosphorylceramide C (C26) [Golgi] + 1-phosphatidyl-1D-myo-inositol (1-18:0, 2-18:1) [Golgi membrane] -> inositol phosphomannosylinositol phosphoceramide C (C26) [Golgi] + diglyceride (1-18:0, 2-18:1) [Golgi membrane]
   Genes: IPT1
   Evidence: PMID 18296751, 9368028

129. inositolphosphotransferase (PI (1-18:1, 2-18:1) MIPC-C (C26)) (r_3411), EC 2.-.-.-
   mannosylinositol phosphorylceramide C (C26) [Golgi] + 1-phosphatidyl-1D-myo-inositol (1-18:1, 2-18:1) [Golgi membrane] -> inositol phosphomannosylinositol phosphoceramide C (C26) [Golgi] + diglyceride (1-18:1, 2-18:1) [Golgi membrane]
   Genes: IPT1
   Evidence: PMID 18296751, 9368028

130. IPC synthase (PI (1-16:1, 2-16:1) ceramide-3 (C26)) (r_3485), EC 2.-.-.-
   ceramide-3 (C26) [Golgi] + 1-phosphatidyl-1D-myo-inositol (1-16:1, 2-16:1) [Golgi membrane] -> inositol-P-ceramide C (C26) [Golgi] + diglyceride (1-16:1, 2-16:1) [Golgi membrane]
   Genes: KEI1 and AUR1
   Evidence: PMID 18296751, 9092515

131. IPC synthase (PI (1-18:0, 2-16:1) ceramide-3 (C26)) (r_3486), EC 2.-.-.-
   ceramide-3 (C26) [Golgi] + 1-phosphatidyl-1D-myo-inositol (1-18:0, 2-16:1) [Golgi membrane] -> inositol-P-ceramide C (C26) [Golgi] + diglyceride (1-18:0, 2-16:1) [Golgi membrane]
   Genes: KEI1 and AUR1
   Evidence: PMID 18296751, 9092515

132. IPC synthase (PI (1-18:1, 2-16:1) ceramide-3 (C26)) (r_3487), EC 2.-.-.-
   ceramide-3 (C26) [Golgi] + 1-phosphatidyl-1D-myo-inositol (1-18:1, 2-16:1) [Golgi membrane] -> inositol-P-ceramide C (C26) [Golgi] + diglyceride (1-18:1, 2-16:1) [Golgi membrane]
   Genes: KEI1 and AUR1
   Evidence: PMID 18296751, 9092515

133. IPC synthase (PI (1-16:0, 2-18:1) ceramide-3 (C26)) (r_3488), EC 2.-.-.-
   ceramide-3 (C26) [Golgi] + 1-phosphatidyl-1D-myo-inositol (1-16:0, 2-18:1) [Golgi membrane] -> inositol-P-ceramide C (C26) [Golgi] + diglyceride (1-16:0, 2-18:1) [Golgi membrane]
   Genes: KEI1 and AUR1
   Evidence: PMID 18296751, 9092515

134. IPC synthase (PI (1-16:1, 2-18:1) ceramide-3 (C26)) (r_3489), EC 2.-.-.-
   ceramide-3 (C26) [Golgi] + 1-phosphatidyl-1D-myo-inositol (1-16:1, 2-18:1) [Golgi membrane] -> inositol-P-ceramide C (C26) [Golgi] + diglyceride (1-16:1, 2-18:1) [Golgi membrane]
   Genes: KEI1 and AUR1
   Evidence: PMID 18296751, 9092515

135. IPC synthase (PI (1-18:0, 2-18:1) ceramide-3 (C26)) (r_3490), EC 2.-.-.-
   ceramide-3 (C26) [Golgi] + 1-phosphatidyl-1D-myo-inositol (1-18:0, 2-18:1) [Golgi membrane] -> inositol-P-ceramide C (C26) [Golgi] + diglyceride (1-18:0, 2-18:1) [Golgi membrane]
   Genes: KEI1 and AUR1
   Evidence: PMID 18296751, 9092515

136. IPC synthase (PI (1-18:1, 2-18:1) ceramide-3 (C26)) (r_3491), EC 2.-.-.-
   ceramide-3 (C26) [Golgi] + 1-phosphatidyl-1D-myo-inositol (1-18:1, 2-18:1) [Golgi membrane] -> inositol-P-ceramide C (C26) [Golgi] + diglyceride (1-18:1, 2-18:1) [Golgi membrane]
   Genes: KEI1 and AUR1
   Evidence: PMID 18296751, 9092515

137. IPC synthase (PI (1-16:0, 2-16:1) ceramide-4 (C24)) (r_3492), EC 2.-.-.-
   ceramide-4 (C24) [Golgi] + 1-phosphatidyl-1D-myo-inositol (1-16:0, 2-16:1) [Golgi membrane] -> inositol-P-ceramide D (C24) [Golgi] + diglyceride (1-16:0, 2-16:1) [Golgi membrane]
   Genes: KEI1 and AUR1
   Evidence: PMID 18296751, 9092515

138. MIPC synthase (r_0755), EC 2.-.-.-, 2.4.-.-
   GDP-alpha-D-mannose + inositol-P-ceramide D (C24) -> GDP + H+ + mannosylinositol phosphorylceramide D (C24)  (Golgi)
   Genes: (CSG2 and CSH1) or (CSG2 and SUR1)
   Evidence: PMID 12954640, 18296751
   Note: model.S(604,605) curated (PR #222)

139. inositolphosphotransferase (PI (1-16:0, 2-16:1) MIPC-D (C24)) (r_3412), EC 2.-.-.-
   mannosylinositol phosphorylceramide D (C24) [Golgi] + 1-phosphatidyl-1D-myo-inositol (1-16:0, 2-16:1) [Golgi membrane] -> inositol phosphomannosylinositol phosphoceramide D (C24) [Golgi] + diglyceride (1-16:0, 2-16:1) [Golgi membrane]
   Genes: IPT1
   Evidence: PMID 18296751, 9368028

140. inositolphosphotransferase (PI (1-16:1, 2-16:1) MIPC-D (C24)) (r_3413), EC 2.-.-.-
   mannosylinositol phosphorylceramide D (C24) [Golgi] + 1-phosphatidyl-1D-myo-inositol (1-16:1, 2-16:1) [Golgi membrane] -> inositol phosphomannosylinositol phosphoceramide D (C24) [Golgi] + diglyceride (1-16:1, 2-16:1) [Golgi membrane]
   Genes: IPT1
   Evidence: PMID 18296751, 9368028

141. inositolphosphotransferase (PI (1-18:0, 2-16:1) MIPC-D (C24)) (r_3414), EC 2.-.-.-
   mannosylinositol phosphorylceramide D (C24) [Golgi] + 1-phosphatidyl-1D-myo-inositol (1-18:0, 2-16:1) [Golgi membrane] -> inositol phosphomannosylinositol phosphoceramide D (C24) [Golgi] + diglyceride (1-18:0, 2-16:1) [Golgi membrane]
   Genes: IPT1
   Evidence: PMID 18296751, 9368028

142. inositolphosphotransferase (PI (1-18:1, 2-16:1) MIPC-D (C24)) (r_3415), EC 2.-.-.-
   mannosylinositol phosphorylceramide D (C24) [Golgi] + 1-phosphatidyl-1D-myo-inositol (1-18:1, 2-16:1) [Golgi membrane] -> inositol phosphomannosylinositol phosphoceramide D (C24) [Golgi] + diglyceride (1-18:1, 2-16:1) [Golgi membrane]
   Genes: IPT1
   Evidence: PMID 18296751, 9368028

143. inositolphosphotransferase (PI (1-16:0, 2-18:1) MIPC-D (C24)) (r_3416), EC 2.-.-.-
   mannosylinositol phosphorylceramide D (C24) [Golgi] + 1-phosphatidyl-1D-myo-inositol (1-16:0, 2-18:1) [Golgi membrane] -> inositol phosphomannosylinositol phosphoceramide D (C24) [Golgi] + diglyceride (1-16:0, 2-18:1) [Golgi membrane]
   Genes: IPT1
   Evidence: PMID 18296751, 9368028

144. inositolphosphotransferase (PI (1-16:1, 2-18:1) MIPC-D (C24)) (r_3417), EC 2.-.-.-
   mannosylinositol phosphorylceramide D (C24) [Golgi] + 1-phosphatidyl-1D-myo-inositol (1-16:1, 2-18:1) [Golgi membrane] -> inositol phosphomannosylinositol phosphoceramide D (C24) [Golgi] + diglyceride (1-16:1, 2-18:1) [Golgi membrane]
   Genes: IPT1
   Evidence: PMID 18296751, 9368028

145. inositolphosphotransferase (PI (1-18:0, 2-18:1) MIPC-D (C24)) (r_3418), EC 2.-.-.-
   mannosylinositol phosphorylceramide D (C24) [Golgi] + 1-phosphatidyl-1D-myo-inositol (1-18:0, 2-18:1) [Golgi membrane] -> inositol phosphomannosylinositol phosphoceramide D (C24) [Golgi] + diglyceride (1-18:0, 2-18:1) [Golgi membrane]
   Genes: IPT1
   Evidence: PMID 18296751, 9368028

146. inositolphosphotransferase (PI (1-18:1, 2-18:1) MIPC-D (C24)) (r_3419), EC 2.-.-.-
   mannosylinositol phosphorylceramide D (C24) [Golgi] + 1-phosphatidyl-1D-myo-inositol (1-18:1, 2-18:1) [Golgi membrane] -> inositol phosphomannosylinositol phosphoceramide D (C24) [Golgi] + diglyceride (1-18:1, 2-18:1) [Golgi membrane]
   Genes: IPT1
   Evidence: PMID 18296751, 9368028

147. IPC synthase (PI (1-16:1, 2-16:1) ceramide-4 (C24)) (r_3493), EC 2.-.-.-
   ceramide-4 (C24) [Golgi] + 1-phosphatidyl-1D-myo-inositol (1-16:1, 2-16:1) [Golgi membrane] -> inositol-P-ceramide D (C24) [Golgi] + diglyceride (1-16:1, 2-16:1) [Golgi membrane]
   Genes: KEI1 and AUR1
   Evidence: PMID 18296751, 9092515

148. IPC synthase (PI (1-18:0, 2-16:1) ceramide-4 (C24)) (r_3494), EC 2.-.-.-
   ceramide-4 (C24) [Golgi] + 1-phosphatidyl-1D-myo-inositol (1-18:0, 2-16:1) [Golgi membrane] -> inositol-P-ceramide D (C24) [Golgi] + diglyceride (1-18:0, 2-16:1) [Golgi membrane]
   Genes: KEI1 and AUR1
   Evidence: PMID 18296751, 9092515

149. IPC synthase (PI (1-18:1, 2-16:1) ceramide-4 (C24)) (r_3495), EC 2.-.-.-
   ceramide-4 (C24) [Golgi] + 1-phosphatidyl-1D-myo-inositol (1-18:1, 2-16:1) [Golgi membrane] -> inositol-P-ceramide D (C24) [Golgi] + diglyceride (1-18:1, 2-16:1) [Golgi membrane]
   Genes: KEI1 and AUR1
   Evidence: PMID 18296751, 9092515

150. IPC synthase (PI (1-16:0, 2-18:1) ceramide-4 (C24)) (r_3496), EC 2.-.-.-
   ceramide-4 (C24) [Golgi] + 1-phosphatidyl-1D-myo-inositol (1-16:0, 2-18:1) [Golgi membrane] -> inositol-P-ceramide D (C24) [Golgi] + diglyceride (1-16:0, 2-18:1) [Golgi membrane]
   Genes: KEI1 and AUR1
   Evidence: PMID 18296751, 9092515

151. IPC synthase (PI (1-16:1, 2-18:1) ceramide-4 (C24)) (r_3497), EC 2.-.-.-
   ceramide-4 (C24) [Golgi] + 1-phosphatidyl-1D-myo-inositol (1-16:1, 2-18:1) [Golgi membrane] -> inositol-P-ceramide D (C24) [Golgi] + diglyceride (1-16:1, 2-18:1) [Golgi membrane]
   Genes: KEI1 and AUR1
   Evidence: PMID 18296751, 9092515

152. IPC synthase (PI (1-18:0, 2-18:1) ceramide-4 (C24)) (r_3498), EC 2.-.-.-
   ceramide-4 (C24) [Golgi] + 1-phosphatidyl-1D-myo-inositol (1-18:0, 2-18:1) [Golgi membrane] -> inositol-P-ceramide D (C24) [Golgi] + diglyceride (1-18:0, 2-18:1) [Golgi membrane]
   Genes: KEI1 and AUR1
   Evidence: PMID 18296751, 9092515

153. IPC synthase (PI (1-18:1, 2-18:1) ceramide-4 (C24)) (r_3499), EC 2.-.-.-
   ceramide-4 (C24) [Golgi] + 1-phosphatidyl-1D-myo-inositol (1-18:1, 2-18:1) [Golgi membrane] -> inositol-P-ceramide D (C24) [Golgi] + diglyceride (1-18:1, 2-18:1) [Golgi membrane]
   Genes: KEI1 and AUR1
   Evidence: PMID 18296751, 9092515

154. IPC synthase (PI (1-16:0, 2-16:1) ceramide-4 (C26)) (r_3500), EC 2.-.-.-
   ceramide-4 (C26) [Golgi] + 1-phosphatidyl-1D-myo-inositol (1-16:0, 2-16:1) [Golgi membrane] -> inositol-P-ceramide D (C26) [Golgi] + diglyceride (1-16:0, 2-16:1) [Golgi membrane]
   Genes: KEI1 and AUR1
   Evidence: PMID 18296751, 9092515

155. MIPC synthase (r_0756), EC 2.-.-.-, 2.4.-.-
   GDP-alpha-D-mannose + inositol-P-ceramide D (C26) -> GDP + H+ + mannosylinositol phosphorylceramide D (C26)  (Golgi)
   Genes: (CSG2 and CSH1) or (CSG2 and SUR1)
   Evidence: PMID 12954640, 18296751
   Note: model.S(604,606) curated (PR #222)

156. inositolphosphotransferase (PI (1-16:0, 2-16:1) MIPC-D (C26)) (r_3420), EC 2.-.-.-
   mannosylinositol phosphorylceramide D (C26) [Golgi] + 1-phosphatidyl-1D-myo-inositol (1-16:0, 2-16:1) [Golgi membrane] -> inositol phosphomannosylinositol phosphoceramide D (C26) [Golgi] + diglyceride (1-16:0, 2-16:1) [Golgi membrane]
   Genes: IPT1
   Evidence: PMID 18296751, 9368028

157. inositolphosphotransferase (PI (1-16:1, 2-16:1) MIPC-D (C26)) (r_3421), EC 2.-.-.-
   mannosylinositol phosphorylceramide D (C26) [Golgi] + 1-phosphatidyl-1D-myo-inositol (1-16:1, 2-16:1) [Golgi membrane] -> inositol phosphomannosylinositol phosphoceramide D (C26) [Golgi] + diglyceride (1-16:1, 2-16:1) [Golgi membrane]
   Genes: IPT1
   Evidence: PMID 18296751, 9368028

158. inositolphosphotransferase (PI (1-18:0, 2-16:1) MIPC-D (C26)) (r_3422), EC 2.-.-.-
   mannosylinositol phosphorylceramide D (C26) [Golgi] + 1-phosphatidyl-1D-myo-inositol (1-18:0, 2-16:1) [Golgi membrane] -> inositol phosphomannosylinositol phosphoceramide D (C26) [Golgi] + diglyceride (1-18:0, 2-16:1) [Golgi membrane]
   Genes: IPT1
   Evidence: PMID 18296751, 9368028

159. inositolphosphotransferase (PI (1-18:1, 2-16:1) MIPC-D (C26)) (r_3423), EC 2.-.-.-
   mannosylinositol phosphorylceramide D (C26) [Golgi] + 1-phosphatidyl-1D-myo-inositol (1-18:1, 2-16:1) [Golgi membrane] -> inositol phosphomannosylinositol phosphoceramide D (C26) [Golgi] + diglyceride (1-18:1, 2-16:1) [Golgi membrane]
   Genes: IPT1
   Evidence: PMID 18296751, 9368028

160. inositolphosphotransferase (PI (1-16:0, 2-18:1) MIPC-D (C26)) (r_3424), EC 2.-.-.-
   mannosylinositol phosphorylceramide D (C26) [Golgi] + 1-phosphatidyl-1D-myo-inositol (1-16:0, 2-18:1) [Golgi membrane] -> inositol phosphomannosylinositol phosphoceramide D (C26) [Golgi] + diglyceride (1-16:0, 2-18:1) [Golgi membrane]
   Genes: IPT1
   Evidence: PMID 18296751, 9368028

161. inositolphosphotransferase (PI (1-16:1, 2-18:1) MIPC-D (C26)) (r_3425), EC 2.-.-.-
   mannosylinositol phosphorylceramide D (C26) [Golgi] + 1-phosphatidyl-1D-myo-inositol (1-16:1, 2-18:1) [Golgi membrane] -> inositol phosphomannosylinositol phosphoceramide D (C26) [Golgi] + diglyceride (1-16:1, 2-18:1) [Golgi membrane]
   Genes: IPT1
   Evidence: PMID 18296751, 9368028

162. inositolphosphotransferase (PI (1-18:0, 2-18:1) MIPC-D (C26)) (r_3426), EC 2.-.-.-
   mannosylinositol phosphorylceramide D (C26) [Golgi] + 1-phosphatidyl-1D-myo-inositol (1-18:0, 2-18:1) [Golgi membrane] -> inositol phosphomannosylinositol phosphoceramide D (C26) [Golgi] + diglyceride (1-18:0, 2-18:1) [Golgi membrane]
   Genes: IPT1
   Evidence: PMID 18296751, 9368028

163. inositolphosphotransferase (PI (1-18:1, 2-18:1) MIPC-D (C26)) (r_3427), EC 2.-.-.-
   mannosylinositol phosphorylceramide D (C26) [Golgi] + 1-phosphatidyl-1D-myo-inositol (1-18:1, 2-18:1) [Golgi membrane] -> inositol phosphomannosylinositol phosphoceramide D (C26) [Golgi] + diglyceride (1-18:1, 2-18:1) [Golgi membrane]
   Genes: IPT1
   Evidence: PMID 18296751, 9368028

164. IPC synthase (PI (1-16:1, 2-16:1) ceramide-4 (C26)) (r_3501), EC 2.-.-.-
   ceramide-4 (C26) [Golgi] + 1-phosphatidyl-1D-myo-inositol (1-16:1, 2-16:1) [Golgi membrane] -> inositol-P-ceramide D (C26) [Golgi] + diglyceride (1-16:1, 2-16:1) [Golgi membrane]
   Genes: KEI1 and AUR1
   Evidence: PMID 18296751, 9092515

165. IPC synthase (PI (1-18:0, 2-16:1) ceramide-4 (C26)) (r_3502), EC 2.-.-.-
   ceramide-4 (C26) [Golgi] + 1-phosphatidyl-1D-myo-inositol (1-18:0, 2-16:1) [Golgi membrane] -> inositol-P-ceramide D (C26) [Golgi] + diglyceride (1-18:0, 2-16:1) [Golgi membrane]
   Genes: KEI1 and AUR1
   Evidence: PMID 18296751, 9092515

166. IPC synthase (PI (1-18:1, 2-16:1) ceramide-4 (C26)) (r_3503), EC 2.-.-.-
   ceramide-4 (C26) [Golgi] + 1-phosphatidyl-1D-myo-inositol (1-18:1, 2-16:1) [Golgi membrane] -> inositol-P-ceramide D (C26) [Golgi] + diglyceride (1-18:1, 2-16:1) [Golgi membrane]
   Genes: KEI1 and AUR1
   Evidence: PMID 18296751, 9092515

167. IPC synthase (PI (1-16:0, 2-18:1) ceramide-4 (C26)) (r_3504), EC 2.-.-.-
   ceramide-4 (C26) [Golgi] + 1-phosphatidyl-1D-myo-inositol (1-16:0, 2-18:1) [Golgi membrane] -> inositol-P-ceramide D (C26) [Golgi] + diglyceride (1-16:0, 2-18:1) [Golgi membrane]
   Genes: KEI1 and AUR1
   Evidence: PMID 18296751, 9092515

168. IPC synthase (PI (1-16:1, 2-18:1) ceramide-4 (C26)) (r_3505), EC 2.-.-.-
   ceramide-4 (C26) [Golgi] + 1-phosphatidyl-1D-myo-inositol (1-16:1, 2-18:1) [Golgi membrane] -> inositol-P-ceramide D (C26) [Golgi] + diglyceride (1-16:1, 2-18:1) [Golgi membrane]
   Genes: KEI1 and AUR1
   Evidence: PMID 18296751, 9092515

169. IPC synthase (PI (1-18:0, 2-18:1) ceramide-4 (C26)) (r_3506), EC 2.-.-.-
   ceramide-4 (C26) [Golgi] + 1-phosphatidyl-1D-myo-inositol (1-18:0, 2-18:1) [Golgi membrane] -> inositol-P-ceramide D (C26) [Golgi] + diglyceride (1-18:0, 2-18:1) [Golgi membrane]
   Genes: KEI1 and AUR1
   Evidence: PMID 18296751, 9092515

170. IPC synthase (PI (1-18:1, 2-18:1) ceramide-4 (C26)) (r_3507), EC 2.-.-.-
   ceramide-4 (C26) [Golgi] + 1-phosphatidyl-1D-myo-inositol (1-18:1, 2-18:1) [Golgi membrane] -> inositol-P-ceramide D (C26) [Golgi] + diglyceride (1-18:1, 2-18:1) [Golgi membrane]
   Genes: KEI1 and AUR1
   Evidence: PMID 18296751, 9092515